One subsystem of AGORA2 Bradyrhizobium japonicum USDA 6, a genome-scale metabolic model of Bradyrhizobium japonicum USDA 6, version 2.01: 8 reactions and 8 genes.

1. Ferrochelatase, Cytosol
   Fe2+ + Protoporphyrin -> 2 H+ + Protoheme  (cytosol)
   Genes: g.23376.CDS.1489
   MetaNetX MNXR70157

2. Heme O synthase, EC 2.5.1.-
   Farnesyl diphosphate + H2O + Protoheme -> Heme O + Diphosphate  (cytosol)
   Genes: g.23376.CDS.8098
   MetaNetX MNXR83103

3. Porphobilinogen Synthase, EC 4.2.1.24
   2 5-Amino-4-oxopentanoate -> 2 H2O + H+ + Porphobilinogen  (cytosol)
   Genes: g.23376.CDS.4615
   Rhea 24067; KEGG R00036; MetaNetX MNXR103095

4. Hydroxymethylbilane Synthase, EC 2.5.1.61, 4.3.1.8
   H2O + 4 Porphobilinogen -> Hydroxymethylbilane + 4 Ammonium  (cytosol)
   Genes: g.23376.CDS.7349
   Rhea 13188; KEGG R00084; MetaNetX MNXR100658

5. Uroporphyrinogen-Iii Synthase, EC 4.2.1.75
   Hydroxymethylbilane -> H2O + Uroporphyrinogen III  (cytosol)
   Genes: g.23376.CDS.761 or g.23376.CDS.3845
   KEGG R03165; MetaNetX MNXR105139

6. Uroporphyrinogen Decarboxylase (Uroporphyrinogen Iii), EC 4.1.1.37
   4 H+ + Uroporphyrinogen III -> 4 CO2 + Coproporphyrinogen III  (cytosol)
   Genes: g.23376.CDS.7525
   KEGG R03197; MetaNetX MNXR105140

7. Coproporphyrinogen Oxidase (O2 Required), EC 1.3.3.3
   Coproporphyrinogen III + 2 H+ + O2 -> 2 CO2 + 2 H2O + Protoporphyrinogen IX  (cytosol)
   Genes: g.23376.CDS.7244
   Rhea 18260; KEGG R03220; MetaNetX MNXR96880

8. uroporphyrinogen decarboxylase (uroporphyrinogen I), EC 4.1.1.37
   UroporphyrinogenI + 4 H+ -> 4 CO2 + Coproporphyrinogen I  (cytosol)
   Genes: g.23376.CDS.7525
   MetaNetX MNXR5289

Genes: g.23376.CDS.7244, g.23376.CDS.1489, g.23376.CDS.8098, g.23376.CDS.7349, g.23376.CDS.4615, g.23376.CDS.761, g.23376.CDS.3845, g.23376.CDS.7525

Subsystem: Heme synthesis